One subsystem of Gut microbiome atlas model msp_0573, a genome-scale metabolic model of Eggerthella lenta (metagenomic species pangenome msp_0573): 6 reactions.
The model file names no subsystems; reactions are grouped by the subsystem or pathway that their identifiers have in BiGG, VMH, KEGG or MetaCyc, so a group may be only a fragment of its pathway.

1. Formate:NADP+ oxidoreductase, EC 1.2.1.43
   NADP + Formate => NADPH + CO2  (cytosol)

2. rxn11858, EC 4.1.3.-
   H2O + Acetyl-CoA + 2-Oxoadipate => CoA + H+ + (R)-(homo)2citrate  (cytosol)

3. rxn11859, EC 4.1.3.-
   H2O + Acetyl-CoA + 2-Oxopimelate => CoA + H+ + (R)-(homo)3citrate  (cytosol)

4. ATP:D-fructose-6-phosphate 1-phosphotransferase, EC 2.7.1.11
   ATP + D-fructose-6-phosphate => ADP + D-fructose-1,6-bisphosphate  (cytosol)

5. D-Fructose-1,6-bisphosphate 1-phosphohydrolase, EC 3.1.3.11
   H2O + D-fructose-1,6-bisphosphate => Phosphate + H+ + D-fructose-6-phosphate  (cytosol)

6. D-Fructose-1,6-bisphosphate D-glyceraldehyde-3-phosphate-lyase, EC 4.1.2.13
   D-fructose-1,6-bisphosphate <=> Glycerone-phosphate + Glyceraldehyde3-phosphate  (cytosol)

Subsystem: Methane metabolism